One subsystem of AGORA2 Bacillus cereus H3081 97, a genome-scale metabolic model of Bacillus cereus H3081 97, version 2.01: 5 reactions and 6 genes.

reaction | equation | compartment | EC | gene rule | PMID
salicylate,NADH:oxygen oxidoreductase | 4-Hydroxymethylsalicylate + 2 H+ + NADH + O2 -> 4-Hydroxymethylcatechol + CO2 + H2O + NAD+ | cytosol | 1.14.13.1 | BCH308197_RS08160 or BCH308197_RS11725 | -
salicylate,NADH:oxygen oxidoreductase | 2 H+ + m-Cresotic acid + NADH + O2 -> 4-Methylcatechol + CO2 + H2O + NAD+ | cytosol | 1.14.13.1 | BCH308197_RS08160 or BCH308197_RS11725 | -
Spore photoproduct lyase (EC 4.1.99.-) | 2-Methylnaphthalene + Fumarate -> Naphthyl-2-methyl-succinic acid | cytosol | 4.1.99.- | BCH308197_RS14860 or WP_000802117.1 | -
Acetyl-CoA:acetoacetyl-CoA transferase, alpha subunit (EC 2.8.3.8) | Naphthyl-2-methyl-succinic acid + Succinyl-CoA <-> Naphthyl-2-methyl-succinyl-CoA + Succinate | cytosol | 2.8.3.- | BCH308197_RS03055 and BCH308197_RS03060 | -
salicylate,NADH:oxygen oxidoreductase | 3-Methylsalicylate + 2 H+ + NADH + O2 -> 3-Methylcatechol + CO2 + H2O + NAD+ | cytosol | 1.14.13.1 | BCH308197_RS08160 or BCH308197_RS11725 | -

Genes: BCH308197_RS08160, BCH308197_RS11725, BCH308197_RS14860, WP_000802117.1, BCH308197_RS03055, BCH308197_RS03060

Subsystem: Naphthalene degradation